SRR9221955.asm1 (Gibbons-Lab/2021_microbiome_course_data): Transport, Outer Membrane Porin
Organism: an organism or community that the file does not name
85 reactions and 7 genes.
The model file names no subsystems; reactions are grouped by the subsystem or pathway that their identifiers have in BiGG, VMH, KEGG or MetaCyc, so a group may be only a fragment of its pathway.

1. 23cAMP transport via diffusion (extracellular to periplasm)
   2',3'-Cyclic AMP [extracellular space] ⇌ 2',3'-Cyclic AMP [periplasm]
   MetaNetX MNXR94718

2. 23cCMP transport via diffusion (extracellular to periplasm)
   2',3'-Cyclic CMP [extracellular space] ⇌ 2',3'-Cyclic CMP [periplasm]
   MetaNetX MNXR94720

3. 23cGMP transport via diffusion (extracellular to periplasm)
   2',3'-Cyclic GMP [extracellular space] ⇌ 2',3'-Cyclic GMP [periplasm]
   MetaNetX MNXR94721

4. 23cUMP transport via diffusion (extracellular to periplasm)
   2',3'-Cyclic UMP [extracellular space] ⇌ 2',3'-Cyclic UMP [periplasm]
   MetaNetX MNXR94726

5. 4-aminobutyrate transport via diffusion (extracellular to periplasm)
   4-Aminobutanoate [extracellular space] ⇌ 4-Aminobutanoate [periplasm]
   Rhea 35035, 35036; MetaNetX MNXR94993

6. N-Acetyl-D-glucosamine transport via diffusion (extracellular to periplasm)
   N-Acetyl-D-glucosamine [extracellular space] ⇌ N-Acetyl-D-glucosamine [periplasm]
   MetaNetX MNXR95252

7. N-acetylmuramate transport via diffusion (extracellular to periplasm)
   N-Acetylmuramate [extracellular space] → N-Acetylmuramate [periplasm]
   MetaNetX MNXR95279

8. Acetate transport via diffusion (extracellular to periplasm)
   Acetate [extracellular space] ⇌ Acetate [periplasm]
   Rhea 27814, 27815; MetaNetX MNXR95431

9. Adenine transport via diffusion (extracellular to periplasm)
   Adenine [extracellular space] ⇌ Adenine [periplasm]
   MetaNetX MNXR95445

10. AEP transport via diffusion extracellular to periplasm
   2-Aminoethylphosphonate [extracellular space] ⇌ 2-Aminoethylphosphonate [periplasm]
   MetaNetX MNXR95499

11. D-alanyl-D-alanine (DalaDala) transport via diffusion (extracellular to periplasm)
   D-Alanyl-D-alanine [extracellular space] ⇌ D-Alanyl-D-alanine [periplasm]
   MetaNetX MNXR95679

12. L-alanine transport via diffusion (extracellular to periplasm)
   L-Alanine [extracellular space] ⇌ L-Alanine [periplasm]
   MetaNetX MNXR95706

13. Allose transport via diffusion (extracellular to periplasm)
   D-Allose [extracellular space] ⇌ D-Allose [periplasm]
   MetaNetX MNXR95776

14. GlcNAc-anhMurNAc transport via diffusion (extracellular to periplasm)
   N-Acetyl-D-glucosamine(anhydrous)N-Acetylmuramic acid [extracellular space] ⇌ N-Acetyl-D-glucosamine(anhydrous)N-Acetylmuramic acid [periplasm]
   MetaNetX MNXR95839

15. Arbutin transport via diffusion (extracellular to periplasm)
   Arbutin [extracellular space] → Arbutin [periplasm]
   Rhea 35023, 35024; MetaNetX MNXR95933

16. L-arginine transport via diffusion (extracellular to periplasm)
   L-Arginine [extracellular space] ⇌ L-Arginine [periplasm]
   Rhea 32143, 32144; MetaNetX MNXR95951

17. L-asparagine transport via diffusion (extracellular to periplasm)
   L-Asparagine [extracellular space] ⇌ L-Asparagine [periplasm]
   MetaNetX MNXR96069

18. Calcium (Ca+2) transport via diffusion (extracellular to periplasm), EC 3.6.3.8
   Calcium [extracellular space] ⇌ Calcium [periplasm]
   Genes: k79_0_9
   Rhea 29671, 29672; MetaNetX MNXR96436

19. Cadmium (Cd+2) transport via diffusion (extracellular to periplasm)
   Cadmium [extracellular space] ⇌ Cadmium [periplasm]
   Rhea 28707, 28708; MetaNetX MNXR96499

20. Chitobiose transport via diffusion (extracellular to periplasm)
   N,N'-diacetylchitobiose [extracellular space] ⇌ N,N'-diacetylchitobiose [periplasm]
   MetaNetX MNXR138171

21. Cellobiose transport transport via diffusion extracellular to periplasm
   Cellobiose [extracellular space] ⇌ Cellobiose [periplasm]
   MetaNetX MNXR96760

22. Chloramphenicol transport via diffusion (extracellular to periplasm)
   Chloramphenicol [extracellular space] ⇌ Chloramphenicol [periplasm]
   Rhea 35287, 35288; MetaNetX MNXR96808

23. CO2 transport via diffusion (extracellular to periplasm)
   CO2 [extracellular space] ⇌ CO2 [periplasm]
   Genes: none (spontaneous)
   MetaNetX MNXR96810

24. L-carnitine transport via diffusion (extracellular to periplasm)
   L-Carnitine [extracellular space] ⇌ L-Carnitine [periplasm]
   Rhea 34959, 34960; MetaNetX MNXR96906

25. Cytidine transport via diffusion (extracellular to periplasm)
   Cytidine [extracellular space] ⇌ Cytidine [periplasm]
   MetaNetX MNXR97043

26. D-Alanine transport via diffusion (extracellular to periplasm)
   D-Alanine [extracellular space] ⇌ D-Alanine [periplasm]
   MetaNetX MNXR95702

27. DAMP transport via diffusion (extracellular to periplasm)
   DAMP [extracellular space] ⇌ DAMP [periplasm]
   MetaNetX MNXR97136

28. DCMP transport via diffusion (extracellular to periplasm)
   DCMP [extracellular space] ⇌ DCMP [periplasm]
   MetaNetX MNXR97186

29. 2-dehydro-3-deoxy-D-gluconate transport via diffusion (extracellular to periplasm)
   2-Dehydro-3-deoxy-D-gluconate [extracellular space] ⇌ 2-Dehydro-3-deoxy-D-gluconate [periplasm]
   MetaNetX MNXR138208

30. DTMP transport via diffusion (extracellular to periplasm)
   DTMP [extracellular space] ⇌ DTMP [periplasm]
   MetaNetX MNXR97806

31. DUMP transport via diffusion (extracellular to periplasm)
   DUMP [extracellular space] ⇌ DUMP [periplasm]
   MetaNetX MNXR97813

32. Iron (II) transport via diffusion (extracellular to periplasm)
   Fe2+ [extracellular space] ⇌ Fe2+ [periplasm]
   Genes: k79_56_83
   Rhea 28486, 28487; MetaNetX MNXR99505

33. Glycero-3-phosphocholine transport via diffusion (extracellular to periplasm)
   Sn-Glycero-3-phosphocholine [extracellular space] ⇌ Sn-Glycero-3-phosphocholine [periplasm]
   Rhea 32911, 32912; MetaNetX MNXR99874

34. Glycero-3-phosphoethanolamine transport via diffusion (extracellular to periplasm)
   Sn-Glycero-3-phosphoethanolamine [extracellular space] ⇌ Sn-Glycero-3-phosphoethanolamine [periplasm]
   MetaNetX MNXR99884

35. Glycerophoglycerol transport via diffusion (extracellular to periplasm)
   Glycerophosphoglycerol [extracellular space] ⇌ Glycerophosphoglycerol [periplasm]
   MetaNetX MNXR99886

36. Glycero-3-phospho-1-inositol transport via diffusion (extracellular to periplasm)
   Sn-Glycero-3-phospho-1-inositol [extracellular space] ⇌ Sn-Glycero-3-phospho-1-inositol [periplasm]
   Rhea 32915, 32916; MetaNetX MNXR99888

37. Glycerophosphserine transport via diffusion (extracellular to periplasm)
   Glycerophosphoserine [extracellular space] ⇌ Glycerophosphoserine [periplasm]
   MetaNetX MNXR99893

38. D-glucuronat transport via diffusion (extracellular to periplasm)
   D-Glucuronate [extracellular space] ⇌ D-Glucuronate [periplasm]
   MetaNetX MNXR100235

39. L-glutamine transport via diffusion (extracellular to periplasm)
   L-Glutamine [extracellular space] ⇌ L-Glutamine [periplasm]
   MetaNetX MNXR100259

40. Glycine betaine transport via diffusion (extracellular to periplasm)
   Glycine betaine [extracellular space] ⇌ Glycine betaine [periplasm]
   Rhea 28943, 28944; MetaNetX MNXR100317

41. Glycerol-2-phosphate transport via diffusion (extracellular to periplasm)
   Glycerol 2-phosphate [extracellular space] ⇌ Glycerol 2-phosphate [periplasm]
   MetaNetX MNXR100319

42. Glycine transport via diffusion (extracellular to periplasm)
   Glycine [extracellular space] ⇌ Glycine [periplasm]
   MetaNetX MNXR100371

43. Guanosine transport via diffusion (extracellular to periplasm)
   Guanosine [extracellular space] ⇌ Guanosine [periplasm]
   MetaNetX MNXR100433

44. H2O transport via diffusion (extracellular to periplasm)
   H2O [extracellular space] ⇌ H2O [periplasm]
   Genes: none (spontaneous)
   Rhea 29667, 29668; MetaNetX MNXR98641

45. H2s transport via diffusion (extracellular to periplasm)
   Hydrogen sulfide [extracellular space] ⇌ Hydrogen sulfide [periplasm]
   MetaNetX MNXR100494

46. Hydrogen transport via diffusion (extracellular to periplasm)
   Hydrogen [extracellular space] ⇌ Hydrogen [periplasm]
   Genes: k79_80_10 and k79_80_11 and k79_80_2
   MetaNetX MNXR100495

47. Mercury (Hg+2) transport via diffusion (extracellular to periplasm)
   Mercury charged 2 [extracellular space] ⇌ Mercury charged 2 [periplasm]
   Rhea 32815, 32816; MetaNetX MNXR100625

48. L-histidine transport via diffusion (extracellular to periplasm)
   L-Histidine [extracellular space] ⇌ L-Histidine [periplasm]
   MetaNetX MNXR100649

49. Inositol transport via diffusion (extracellular to periplasm)
   Myo-Inositol [extracellular space] ⇌ Myo-Inositol [periplasm]
   Rhea 32867, 32868; MetaNetX MNXR100848

50. L-alanyl-L-glutamate transport via diffusion (extracellular to periplasm)
   L-alanine-L-glutamate [extracellular space] ⇌ L-alanine-L-glutamate [periplasm]
   Rhea 35135, 35136; MetaNetX MNXR101005

51. Lactose transport via diffusion (extracellular to periplasm)
   Lactose [extracellular space] ⇌ Lactose [periplasm]
   MetaNetX MNXR101027

52. L-lysine transport via diffusion (extracellular to periplasm)
   L-Lysine [extracellular space] ⇌ L-Lysine [periplasm]
   MetaNetX MNXR101269

53. 2-O-alpha-mannosyl-D-glycerate transport via diffusion (extracellular to periplasm)
   2(alpha-D-Mannosyl)-D-glycerate [extracellular space] ⇌ 2(alpha-D-Mannosyl)-D-glycerate [periplasm]
   MetaNetX MNXR101395

54. D-mannose transport via diffusion (extracellular to periplasm)
   D-Mannose [extracellular space] ⇌ D-Mannose [periplasm]
   MetaNetX MNXR101402

55. Methanol transport via diffusion (extracellular to periplasm)
   Methanol [extracellular space] ⇌ Methanol [periplasm]
   Genes: none (spontaneous)
   Rhea 34871, 34872; MetaNetX MNXR101464

56. D-methionine transport via diffusion (extracellular to periplasm)
   D-Methionine [extracellular space] ⇌ D-Methionine [periplasm]
   Rhea 34911, 34912; MetaNetX MNXR101473

57. Magnesium (Mg+2) transport via diffusion (extracellular to periplasm)
   Magnesium [extracellular space] ⇌ Magnesium [periplasm]
   Genes: k79_56_102
   Rhea 29827, 29828; MetaNetX MNXR101507

58. Ammonia transport via diffusion (extracellular to periplasm)
   Ammonium [extracellular space] ⇌ Ammonium [periplasm]
   Genes: none (spontaneous)
   Rhea 28747, 28748; MetaNetX MNXR101950

59. NMN transport via diffusion (extracellular to periplasm)
   NMN [extracellular space] ⇌ NMN [periplasm]
   Rhea 28482, 28483; MetaNetX MNXR101972

60. Nitrite transport via diffusion (extracellular to periplasm)
   Nitrite [extracellular space] ⇌ Nitrite [periplasm]
   Rhea 28983, 28984; MetaNetX MNXR101912

61. Nitrate transport via diffusion (extracellular to periplasm)
   Nitrate [extracellular space] ⇌ Nitrate [periplasm]
   Rhea 34923, 34924; MetaNetX MNXR101992

62. Oxygen transport via diffusion (extracellular to periplasm)
   O2 [extracellular space] ⇌ O2 [periplasm]
   Genes: none (spontaneous)
   MetaNetX MNXR102090

63. Ornithine transport via diffusion (extracellular to periplasm)
   Ornithine [extracellular space] ⇌ Ornithine [periplasm]
   MetaNetX MNXR102223

64. Phenethylacetaldehyde transport via diffusion (extracellular to periplasm)
   Phenylacetaldehyde [extracellular space] ⇌ Phenylacetaldehyde [periplasm]
   MetaNetX MNXR102312

65. Phenethylamine transport via diffusion (extracellular to periplasm)
   Phenethylamine [extracellular space] ⇌ Phenethylamine [periplasm]
   Rhea 29743, 29744; MetaNetX MNXR102462

66. L-Prolinylglycine transport via diffusion (extracellular to periplasm)
   L-Prolinylglycine [extracellular space] ⇌ L-Prolinylglycine [periplasm]
   MetaNetX MNXR103191

67. L-proline transport via diffusion (extracellular to periplasm)
   L-Proline [extracellular space] ⇌ L-Proline [periplasm]
   MetaNetX MNXR103213

68. Pseudouridine transport via diffusion (extracellular to periplasm)
   Pseudouridine [extracellular space] ⇌ Pseudouridine [periplasm]

69. Putrescine transport via diffusion (extracellular to periplasm)
   Putrescine [extracellular space] ⇌ Putrescine [periplasm]
   MetaNetX MNXR103339

70. Ribose 5-phosphate transport via diffusion (extracellular to periplasm)
   Alpha-D-Ribose 5-phosphate [extracellular space] ⇌ Alpha-D-Ribose 5-phosphate [periplasm]
   MetaNetX MNXR103411

71. Raffinose transport transport via diffusion extracellular to periplasm
   Raffinose [extracellular space] ⇌ Raffinose [periplasm]
   MetaNetX MNXR103418

72. Selenate transport via diffusion (extracellular to periplasm)
   Selenate [extracellular space] ⇌ Selenate [periplasm]
   Rhea 34887, 34888; MetaNetX MNXR104327

73. Selenite transport via diffusion (extracellular to periplasm)
   Selenite [extracellular space] ⇌ Selenite [periplasm]
   Rhea 34891, 34892; MetaNetX MNXR104325

74. Sulfite transport via diffusion (extracellular to periplasm)
   Sulfite [extracellular space] ⇌ Sulfite [periplasm]
   MetaNetX MNXR104460

75. Sulfate transport via diffusion (extracellular to periplasm)
   Sulfate [extracellular space] ⇌ Sulfate [periplasm]
   Genes: k79_70_33
   Rhea 34983, 34984; MetaNetX MNXR104469

76. Sucrose transport transport via diffusion (extracellular to periplasm)
   Sucrose [extracellular space] ⇌ Sucrose [periplasm]
   MetaNetX MNXR104641

77. D Tagatose transport via diffusion extracellular to periplasm
   D-Tagatose [extracellular space] ⇌ D-Tagatose [periplasm]
   MetaNetX MNXR104707

78. Tetrathionate transport via diffusion extracellular to periplasm
   Tetrathionate [extracellular space] ⇌ Tetrathionate [periplasm]
   MetaNetX MNXR104796

79. Phospho-L-threonine transport via diffusion (extracellular to periplasm)
   L-Threonine O-3-phosphate [extracellular space] ⇌ L-Threonine O-3-phosphate [periplasm]
   MetaNetX MNXR104845

80. Trehalose transport via diffusion (extracellular to periplasm)
   Trehalose [extracellular space] ⇌ Trehalose [periplasm]
   Rhea 17629, 17630; MetaNetX MNXR104933

81. UDPglucose transport via diffusion (extracellular to periplasm)
   UDPglucose [extracellular space] ⇌ UDPglucose [periplasm]
   MetaNetX MNXR143086

82. Uric acid transport
   Urate [extracellular space] ⇌ Urate [periplasm]

83. Uracil transport via diffusion (extracellular to periplasm)
   Uracil [extracellular space] ⇌ Uracil [periplasm]
   Rhea 27318, 27319; MetaNetX MNXR105147

84. Xanthine transport via diffusion (extracellular to periplasm)
   Xanthine [extracellular space] ⇌ Xanthine [periplasm]
   MetaNetX MNXR105226

85. D-xylose transport via diffusion (extracellular to periplasm)
   D-Xylose [extracellular space] ⇌ D-Xylose [periplasm]
   MetaNetX MNXR105270